De Novo Triacylglycerol Biosynthesis TG(a-25:0/10:0/20:0) (PW148401)

Organism: Mus musculus
Category: Metabolic
Propagated by homology from PW039648

Summary
A triglyceride (TG, triacylglycerol, TAG, or triacylglyceride) is an ester derived from glycerol and three fatty acids. Triglycerides are the main constituents of body fat in humans and other animals, as well as vegetable fat. They are also present in the blood to enable the bidirectional transference of adipose fat and blood glucose from the liver, and are a major component of human skin oils. (Wikipedia) De novo biosynthesis of triglycerides is also known as the phosphatidic acid pathway, and it is mainly associated with the liver and adipose tissue. All membrane-localized enzymes are coloured dark green in the image. First, dihydroxyacetone phosphate (or glycerone phosphate) from glycolysis is used by the cytosolic enzyme glycerol-3-phosphate dehydrogenase [NAD(+)] to synthesize sn-glycerol 3-phosphate. Second, the mitochondrial outer membrane enzyme glycerol-3-phosphate acyltransferase esterifies an acyl-group to the sn-1 position of sn-glycerol 3-phosphate to form 1-acyl-sn-glycerol 3-phosphate (lysophosphatidic acid or LPA). The next three steps are localized to the endoplasmic reticulum membrane. The enzyme 1-acyl-sn-glycerol-3-phosphate acyltransferase converts LPA into phosphatidic acid (1,2-diacyl-sn-glycerol 3-phosphate) by esterifying an acyl-group to the sn-2 position of the glycerol backbone. Next, magnesium-dependent phosphatidate phosphatase catalyzes the conversion of phosphatidic acid into diacylglycerol. Last, the enzyme diacylglycerol O-acyltransferase synthesizes triacylglycerol from diacylglycerol and a fatty acyl-CoA.

Reactions among these elements
1. Dihydroxyacetone phosphate + NADH => Glycerol 3-phosphate + NAD; catalyst: Glycerol-3-phosphate dehydrogenase [NAD(+)], cytoplasmic (Gpd1)
2. Anteisopentacosanoyl-CoA + Glycerol 3-phosphate => Coenzyme A + LysoPA(a-25:0/0:0); catalyst: Glycerol-3-phosphate acyltransferase (Gpam)
3. LysoPA(a-25:0/0:0) + Decanoyl-CoA => Coenzyme A + PA(a-25:0/10:0); catalyst: 1-Acyl-sn-glycerol-3-phosphate acyltransferase
4. PA(a-25:0/10:0) + Water => DG(a-25:0/10:0/0:0) + Phosphate; catalyst: Phosphatidate phosphatase
5. DG(a-25:0/10:0/0:0) + Eicosanoyl-CoA => TG(a-25:0/10:0/20:0) + Coenzyme A; catalyst: Diacylglycerol O-acyltransferase

Proteins
Glycerol-3-phosphate dehydrogenase [NAD(+)], cytoplasmic (Gpd1, P13707)

Metabolites
Anteisopentacosanoyl-CoA; Coenzyme A; Decanoyl-CoA; DG(a-25:0/10:0/0:0); Dihydroxyacetone phosphate; Eicosanoyl-CoA; Glycerol 3-phosphate; Hydrogen Ion; LysoPA(a-25:0/0:0); NAD; NADH; PA(a-25:0/10:0); Phosphate; TG(a-25:0/10:0/20:0); Water